L-leucine degradation I in an organism or community that the file does not name
Subsystem of MAG1 (Sahak212/metabolic_models), a genome-scale metabolic model of an organism or community that the file does not name. It holds 7 reactions and 4 genes.

1. L-Leucine:2-oxoglutarate aminotransferase (rxn00806_c0), EC 2.6.1.42
   2-Oxoglutarate + L-Leucine <=> L-Glutamate + 4MOP  (cytosol)
   Genes: gnl_Prokka_MAG1_2_1670198_1671064

2. L-Valine:2-oxoglutarate aminotransferase (rxn00903_c0), EC 2.6.1.42
   2-Oxoglutarate + L-Valine <=> L-Glutamate + 3-Methyl-2-oxobutanoate  (cytosol)
   Genes: gnl_Prokka_MAG1_2_1670198_1671064

3. L-Isoleucine:2-oxoglutarate aminotransferase (rxn01575_c0), EC 2.6.1.42
   2-Oxoglutarate + L-Isoleucine <=> L-Glutamate + 3MOP  (cytosol)
   Genes: gnl_Prokka_MAG1_2_1670198_1671064

4. (S)-3-methyl-2-oxopentanoate:NAD+ 2-oxidoreductase (CoA-methylbutanoylating) (rxn02269_c0), EC 1.2.1.25
   NAD + CoA + 3MOP => CO2 + NADH + 2-Methylbutyryl-CoA  (cytosol)
   Genes: gnl_Prokka_MAG1_2_1410528_1409650 and gnl_Prokka_MAG1_2_2388152_2389720

5. 3-methyl-2-oxobutanoate:NAD+ oxidoreductase (CoA-mehtylpropanoylating) (rxn00899_c0), EC 1.2.1.25
   NAD + CoA + 3-Methyl-2-oxobutanoate => CO2 + NADH + Isobutyryl-CoA  (cytosol)
   Genes: gnl_Prokka_MAG1_2_1410528_1409650 and gnl_Prokka_MAG1_2_2388152_2389720

6. 4-methyl-2-oxopentanoate:NAD+ oxidoreductase (CoA-mehtylpropanoylating) (rxn01207_c0), EC 1.2.1.25
   NAD + CoA + 4MOP => CO2 + NADH + Isovaleryl-CoA  (cytosol)
   Genes: gnl_Prokka_MAG1_2_1410528_1409650 and gnl_Prokka_MAG1_2_2388152_2389720

7. 3-Methylcrotonoyl-CoA:carbon-dioxide ligase (ADP-forming) (rxn02889_c0), EC 6.4.1.4
   ATP + H2CO3 + Dimethylacryloyl-CoA => H+ + ADP + Phosphate + 3-Methylglutaconyl-CoA  (cytosol)
   Genes: gnl_Prokka_MAG1_2_508572_507232

Genes: gnl_Prokka_MAG1_2_1670198_1671064, gnl_Prokka_MAG1_2_1410528_1409650, gnl_Prokka_MAG1_2_2388152_2389720, gnl_Prokka_MAG1_2_508572_507232